Vitamin B12 metabolism in an organism or community that the file does not name
Subsystem of Ochrobactrum_A_rhizosphaerae_MAG_01_testmultiplegenomes (TheMEMOLab/SalmonMicrobialGenomeAtlas_SMGA), a genome-scale metabolic model of an organism or community that the file does not name. It holds 27 reactions and 23 genes.

1. Cobinamide adenyltransferase, EC 2.5.1.17
   ATP + Cobinamide + H+ <-> Adenosyl cobinamide + triphosphate(5-)  (cytosol)
   Genes: Ochrobactrum_A_rhizosphaerae_MAG_01__testmultiplegenomes.RAST.CDS.1394 or Ochrobactrum_A_rhizosphaerae_MAG_01__testmultiplegenomes.RAST.CDS.2227 or Ochrobactrum_A_rhizosphaerae_MAG_01__testmultiplegenomes.RAST.CDS.2227

2. Adenosyl cobinamide kinase, EC 2.7.1.156
   Adenosyl cobinamide + ATP -> Adenosyl cobinamide phosphate + ADP + H+  (cytosol)
   Genes: Ochrobactrum_A_rhizosphaerae_MAG_01__testmultiplegenomes.RAST.CDS.2224

3. Adenosyl cobinamide phosphate guanyltransferase, EC 2.7.7.62
   Adenosyl cobinamide phosphate + GTP + H+ -> Adenosine-GDP-cobinamide + Diphosphate  (cytosol)
   Genes: Ochrobactrum_A_rhizosphaerae_MAG_01__testmultiplegenomes.RAST.CDS.2224

4. Adenosylcobalamin 5-phosphate synthase, EC 2.7.8.26
   Adenosine-GDP-cobinamide + N1-(alpha-D-ribosyl)-5,6-dimethylbenzimidazole -> Adenosylcobalamin + GMP + H+  (cytosol)
   Genes: Ochrobactrum_A_rhizosphaerae_MAG_01__testmultiplegenomes.RAST.CDS.3382

5. cob(I)alamin adenosyltransferase, EC 2.5.1.17
   ATP + Cob(I)alamin + H+ <-> Adenosylcobalamin + triphosphate(5-)  (cytosol)
   Genes: Ochrobactrum_A_rhizosphaerae_MAG_01__testmultiplegenomes.RAST.CDS.1394 or Ochrobactrum_A_rhizosphaerae_MAG_01__testmultiplegenomes.RAST.CDS.2227

6. Adenosyl cobinamide kinase (GTP)
   Adenosyl cobinamide + GTP -> Adenosyl cobinamide phosphate + GDP + H+  (cytosol)
   Genes: Ochrobactrum_A_rhizosphaerae_MAG_01__testmultiplegenomes.RAST.CDS.2224

7. Precorrin-5 C1-methyltransferase, step 2
   S-Adenosyl-L-methionine + Cobalt-precorrin-5b -> S-Adenosyl-L-homocysteine + cobalt-precorrin 6  (cytosol)
   Genes: Ochrobactrum_A_rhizosphaerae_MAG_01__testmultiplegenomes.RAST.CDS.2236

8. S adenosyl L methionine precorrin 1 C methyltransferase
   S-Adenosyl-L-methionine + Precorrin 1 <-> S-Adenosyl-L-homocysteine + dihydrosirohydrochlorin  (cytosol)
   Genes: Ochrobactrum_A_rhizosphaerae_MAG_01__testmultiplegenomes.RAST.CDS.2237 or Ochrobactrum_A_rhizosphaerae_MAG_01__testmultiplegenomes.RAST.CDS.1691

9. S adenosyl L methionine uroporphyrinogen III C methyltransferase
   S-Adenosyl-L-methionine + Uroporphyrinogen III <-> S-Adenosyl-L-homocysteine + H+ + Precorrin 1  (cytosol)
   Genes: Ochrobactrum_A_rhizosphaerae_MAG_01__testmultiplegenomes.RAST.CDS.2237 or Ochrobactrum_A_rhizosphaerae_MAG_01__testmultiplegenomes.RAST.CDS.1691

10. precorrin-2 C20-methyltransferase, EC 2.1.1.130
   S-Adenosyl-L-methionine + dihydrosirohydrochlorin -> S-Adenosyl-L-homocysteine + H+ + Precorrin 3 A  (cytosol)
   Genes: Ochrobactrum_A_rhizosphaerae_MAG_01__testmultiplegenomes.RAST.CDS.2246

11. sirohydrochlorin dehydrogenase (NAD), EC 1.3.1.76
   dihydrosirohydrochlorin + NAD+ -> H+ + NADH + sirohydrochlorin  (cytosol)
   Genes: Ochrobactrum_A_rhizosphaerae_MAG_01__testmultiplegenomes.RAST.CDS.1691

12. sirohydrochlorin ferrochelatase, EC 4.99.1.4
   Fe2+ + sirohydrochlorin -> 3 H+ + Siroheme  (cytosol)
   Genes: Ochrobactrum_A_rhizosphaerae_MAG_01__testmultiplegenomes.RAST.CDS.1691

13. Oxygen Independent coproporphyrinogen-III oxidase, EC 1.3.98.3, 1.3.99.22
   2 S-Adenosyl-L-methionine + Coproporphyrinogen III -> 2 CO2 + 2 5-Deoxyadenosine + 2 L-methionine + Protoporphyrinogen IX  (cytosol)
   Genes: Ochrobactrum_A_rhizosphaerae_MAG_01__testmultiplegenomes.RAST.CDS.3031

14. precorrin-3B C17-methyltransferase, EC 2.1.1.131
   S-Adenosyl-L-methionine + Precorrin 3B -> S-Adenosyl-L-homocysteine + 3 H+ + Precorrin 4  (cytosol)
   Genes: Ochrobactrum_A_rhizosphaerae_MAG_01__testmultiplegenomes.RAST.CDS.2245

15. precorrin-4 C11-methyltransferase, EC 2.1.1.133
   S-Adenosyl-L-methionine + Precorrin 4 -> S-Adenosyl-L-homocysteine + H+ + Precorrin 5  (cytosol)
   Genes: Ochrobactrum_A_rhizosphaerae_MAG_01__testmultiplegenomes.RAST.CDS.2234

16. precorrin-6A reductase, EC 1.3.1.54
   H+ + NADPH + Precorrin 6A -> NADP+ + Precorrin 6B  (cytosol)
   Genes: Ochrobactrum_A_rhizosphaerae_MAG_01__testmultiplegenomes.RAST.CDS.2235

17. precorrin-6Y C5,15-methyltransferase (decarboxylating), EC 2.1.1.132
   2 S-Adenosyl-L-methionine + Precorrin 6B -> 2 S-Adenosyl-L-homocysteine + CO2 + 2 H+ + Precorrin 8  (cytosol)
   Genes: Ochrobactrum_A_rhizosphaerae_MAG_01__testmultiplegenomes.RAST.CDS.2249

18. precorrin-8X methylmutase, EC 5.4.99.61
   H+ + Precorrin 8 -> Hydrogenobyrinate  (cytosol)
   Genes: Ochrobactrum_A_rhizosphaerae_MAG_01__testmultiplegenomes.RAST.CDS.2247

19. Coenzyme B12 biosynthesis/Uroporphyrinogen III to Coenzyme B12
   2 ATP + 2 L-glutamine + 2 H2O + Hydrogenobyrinate -> 2 ADP + 2 L-glutamate + 2 H+ + Hydrogenobyrinate a,c diamide + 2 phosphate  (cytosol)
   Genes: Ochrobactrum_A_rhizosphaerae_MAG_01__testmultiplegenomes.RAST.CDS.2238

20. cobaltochelatase, EC 6.6.1.2
   ATP + Co2+ + H2O + Hydrogenobyrinate a,c diamide -> ADP + Cob(II)yrinate a,c diamide + 3 H+ + phosphate  (cytosol)
   Genes: Ochrobactrum_A_rhizosphaerae_MAG_01__testmultiplegenomes.RAST.CDS.1496 or Ochrobactrum_A_rhizosphaerae_MAG_01__testmultiplegenomes.RAST.CDS.2226 or Ochrobactrum_A_rhizosphaerae_MAG_01__testmultiplegenomes.RAST.CDS.1619 or Ochrobactrum_A_rhizosphaerae_MAG_01__testmultiplegenomes.RAST.CDS.1497

21. cob(II)yrinic acid a,c-diamide reductase
   2 Cob(II)yrinate a,c diamide + NADH -> 2 Cob(I)yrinate a,c diamide + H+ + NAD+  (cytosol)
   Genes: Ochrobactrum_A_rhizosphaerae_MAG_01__testmultiplegenomes.RAST.CDS.2242

22. cob(I)yrinic acid a,c-diamide adenosyltransferase, EC 2.5.1.17
   ATP + Cob(I)yrinate a,c diamide + H+ -> Adenosyl cobyrinate diamide + triphosphate(5-)  (cytosol)
   Genes: Ochrobactrum_A_rhizosphaerae_MAG_01__testmultiplegenomes.RAST.CDS.1394 or Ochrobactrum_A_rhizosphaerae_MAG_01__testmultiplegenomes.RAST.CDS.2227

23. adenosylcobyric acid synthase (glutamine-hydrolysing), EC 6.3.5.10
   Adenosyl cobyrinate diamide + 4 ATP + 4 L-glutamine + 4 H2O -> adenosyl-cobyric acid + 4 ADP + 4 L-glutamate + 4 H+ + 4 phosphate  (cytosol)
   Genes: Ochrobactrum_A_rhizosphaerae_MAG_01__testmultiplegenomes.RAST.CDS.2220

24. adenosylcobinamide-phosphate synthase, EC 6.3.1.10
   adenosyl-cobyric acid + 1-Aminopropan-2-ol + ATP -> Adenosyl cobinamide + ADP + H+ + phosphate  (cytosol)
   Genes: Ochrobactrum_A_rhizosphaerae_MAG_01__testmultiplegenomes.RAST.CDS.2240

25. adenosylcobinamide-phosphate synthase, EC 6.3.1.10
   adenosyl-cobyric acid + D-1-Aminopropan-2-ol O-phosphate + ATP -> Adenosyl cobinamide phosphate + ADP + H+ + phosphate  (cytosol)
   Genes: Ochrobactrum_A_rhizosphaerae_MAG_01__testmultiplegenomes.RAST.CDS.2240

26. alpha-ribazole 5-phosphate phosphatase, EC 3.1.3.73
   N1-(5-Phospho-alpha-D-ribosyl)-5,6-dimethylbenzimidazole + H2O -> phosphate + N1-(alpha-D-ribosyl)-5,6-dimethylbenzimidazole  (cytosol)

27. threonine-phosphate decarboxylase
   H+ + L-Threonine O-3-phosphate -> D-1-Aminopropan-2-ol O-phosphate + CO2  (cytosol)
   Genes: Ochrobactrum_A_rhizosphaerae_MAG_01__testmultiplegenomes.RAST.CDS.2239

Genes: Ochrobactrum_A_rhizosphaerae_MAG_01__testmultiplegenomes.RAST.CDS.2224, Ochrobactrum_A_rhizosphaerae_MAG_01__testmultiplegenomes.RAST.CDS.2240, Ochrobactrum_A_rhizosphaerae_MAG_01__testmultiplegenomes.RAST.CDS.2220, Ochrobactrum_A_rhizosphaerae_MAG_01__testmultiplegenomes.RAST.CDS.3382, Ochrobactrum_A_rhizosphaerae_MAG_01__testmultiplegenomes.RAST.CDS.1394, Ochrobactrum_A_rhizosphaerae_MAG_01__testmultiplegenomes.RAST.CDS.2227, Ochrobactrum_A_rhizosphaerae_MAG_01__testmultiplegenomes.RAST.CDS.2238, Ochrobactrum_A_rhizosphaerae_MAG_01__testmultiplegenomes.RAST.CDS.1496, Ochrobactrum_A_rhizosphaerae_MAG_01__testmultiplegenomes.RAST.CDS.2226, Ochrobactrum_A_rhizosphaerae_MAG_01__testmultiplegenomes.RAST.CDS.1619, Ochrobactrum_A_rhizosphaerae_MAG_01__testmultiplegenomes.RAST.CDS.1497, Ochrobactrum_A_rhizosphaerae_MAG_01__testmultiplegenomes.RAST.CDS.2236, Ochrobactrum_A_rhizosphaerae_MAG_01__testmultiplegenomes.RAST.CDS.3031, Ochrobactrum_A_rhizosphaerae_MAG_01__testmultiplegenomes.RAST.CDS.2242, Ochrobactrum_A_rhizosphaerae_MAG_01__testmultiplegenomes.RAST.CDS.2237, Ochrobactrum_A_rhizosphaerae_MAG_01__testmultiplegenomes.RAST.CDS.1691, Ochrobactrum_A_rhizosphaerae_MAG_01__testmultiplegenomes.RAST.CDS.2234, Ochrobactrum_A_rhizosphaerae_MAG_01__testmultiplegenomes.RAST.CDS.2245, Ochrobactrum_A_rhizosphaerae_MAG_01__testmultiplegenomes.RAST.CDS.2246, Ochrobactrum_A_rhizosphaerae_MAG_01__testmultiplegenomes.RAST.CDS.2235, Ochrobactrum_A_rhizosphaerae_MAG_01__testmultiplegenomes.RAST.CDS.2249, Ochrobactrum_A_rhizosphaerae_MAG_01__testmultiplegenomes.RAST.CDS.2247, Ochrobactrum_A_rhizosphaerae_MAG_01__testmultiplegenomes.RAST.CDS.2239